One subsystem of AGORA2 Escherichia coli 2 3916, a genome-scale metabolic model of Escherichia coli 2 3916, version 2.01: 16 reactions and 18 genes.

reaction | equation | compartment | EC | gene rule | PMID
ATP:2-deoxy-5-hydroxymethylcytidine-5-diphosphate phosphotransferase | 2-Deoxy-5-hydroxymethylcytidine-5-diphosphate + ATP <=> 2-Deoxy-5-hydroxymethylcytidine-5-triphosphate + ADP | cytosol | - | WP_000963837.1 | -
Cytosine Deaminase | cytosine + H2O + H+ => Ammonium + uracil | cytosol | 3.5.4.1 | EC23916_RS07100 or WP_001301240.1 | -
Pyrimidine-Nucleoside Phosphorylase (Uracil) | phosphate + Uridine <=> alpha-D-Ribose 1-phosphate + uracil | cytosol | 2.4.2.2, 2.4.2.3 | EC23916_RS29385 or WP_000045177.1 | -
dCTP aminohydrolase (dUMP-forming) | dCTP + 2 H2O => dUMP + Ammonium + Diphosphate | cytosol | - | EC23916_RS03080 or WP_000553555.1 | -
5-Nucleotidase (dUMP) | dUMP + H2O => Deoxyuridine + phosphate | cytosol | 3.1.3.5, 3.1.3.89 | EC23916_RS07805 or EC23916_RS16565 | -
Dihydropyrimidinase (5, 6-Dihydrouracil) | 5,6-dihydrouracil + H2O => N-carbamoyl-beta-alaninate + H+ | cytosol | 3.5.2.2 | EC23916_RS09525 | -
Dihydropyrimidinase (Dihydrothymine) | 5,6-dihydrothymine + H2O => 3-Ureidoisobutyrate + H+ | cytosol | 3.5.2.2 | EC23916_RS09525 | -
DUTP Diphosphatase | dUTP + H2O => dUMP + H+ + Diphosphate | cytosol | 3.6.1.-, 3.6.1.23, 3.6.1.9 | (EC23916_RS27075 or WP_000976070.1) or (EC23916_RS05365 or WP_001295291.1 or WP_001281927.1) | -
5-Methylcytosine aminohydrolase | 5-Methylcytosine + H2O + H+ => Ammonium + Thymine | cytosol | 3.5.4.1 | EC23916_RS07100 or WP_001301240.1 | -
Thymidine Phosphorylase | phosphate + Thymidine <=> 2-Deoxy-D-ribose 1-phosphate + Thymine | cytosol | 2.4.2.2, 2.4.2.4 | EC23916_RS21515 or WP_000477811.1 | -
5-Nucleotidase (UMP) | H2O + UMP => phosphate + Uridine | cytosol | 3.1.3.5 | EC23916_RS07805 | -
5-Nucleotidase (dCMP) | dCMP + H2O => Deoxycytidine + phosphate | cytosol | 3.1.3.5, 3.1.3.89 | EC23916_RS07805 | -
Deoxycytidine Deaminase | Deoxycytidine + H2O + H+ => Deoxyuridine + Ammonium | cytosol | 3.5.4.5 | (WP_000553555.1 or EC23916_RS03080) or EC23916_RS08040 | -
5-Nucleotidase (CMP) | CMP + H2O => Cytidine + phosphate | cytosol | 3.1.3.5, 3.1.3.91 | EC23916_RS07805 | -
Cytidine Deaminase | Cytidine + H2O + H+ => Ammonium + Uridine | cytosol | 3.5.4.5 | (EC23916_RS03080 or WP_000553555.1) or EC23916_RS08040 | -
5-Nucleotidase (dTMP) | dTMP + H2O => phosphate + Thymidine | cytosol | 3.1.3.35, 3.1.3.5, 3.1.3.89 | EC23916_RS07805 | -

Genes: WP_000963837.1, EC23916_RS07100, WP_001301240.1, EC23916_RS03080, WP_000553555.1, EC23916_RS08040, EC23916_RS09525, EC23916_RS27075, WP_000976070.1, EC23916_RS05365, WP_001295291.1, WP_001281927.1, EC23916_RS07805, EC23916_RS16565, EC23916_RS29385, WP_000045177.1, EC23916_RS21515, WP_000477811.1

Subsystem: Pyrimidine catabolism